1946016.0 (lanl/friendlyNets): Lipopolysaccharide biosynthesis
Organism: Alistipes sp. UBA936
18 reactions and 12 genes.
The model file names no subsystems; reactions are grouped by the subsystem or pathway that their identifiers have in BiGG, VMH, KEGG or MetaCyc, so a group may be only a fragment of its pathway.

reaction | equation | compartment | EC | gene rule | PMID
rxn02331_c0: phosphoenolpyruvate:D-arabinose-5-phosphate C-(1-carboxyvinyl)transferase (phosphate-hydrolysing, 2-carboxy-2-oxoethyl-forming) | H2O + Phosphoenolpyruvate + D-Arabinose5-phosphate → 3-Deoxy-D-manno-octulosonate8-phosphate + Phosphate | cytosol | 2.5.1.55, 4.1.2.16 | MCX4301462.1 | -
rxn02404_c0: 3-Deoxy-D-manno-octulosonate-8-phosphate 8-phosphohydrolase | H2O + 3-Deoxy-D-manno-octulosonate8-phosphate → KDO + Phosphate | cytosol | 3.1.3.45 | MCX4301757.1 | -
rxn02405_c0: CTP:3-deoxy-D-manno-octulosonate cytidylyltransferase | CTP + KDO → CMP-KDO + PPi + H+ | cytosol | 2.7.7.38 | MCX4301463.1 | -
rxn03439_c0: CMP-3-deoxy-D-manno-oct-2-ulosonate:(KDO)-lipid IVA 3-deoxy-D-manno-oct-2-ulosonate transferase | KDO-lipid IV(A) + CMP-KDO ⇌ CMP + H+ + kdo2-lipid iva | cytosol | 2.4.99.13 | MCX4301912.1 | -
rxn06865_c0: Endotoxin Synthesis (lauroyl transferase) | kdo2-lipid iva + Dodecanoyl-ACP → Lauroyl-KDO2-lipid IV(A) + ACP | cytosol | 2.3.1.-, 2.3.1.241 | MCX4300700.1 | -
rxn06848_c0: Endotoxin Synthesis (myristoyl transferase) | Lauroyl-KDO2-lipid IV(A) + Myristoyl-ACP → kdo2-lipid a + ACP | cytosol | 2.3.1.- | - | -
rxn03182_c0: CMP-3-deoxy-D-manno-oct-2-ulosonate:lipid IVA 3-deoxy-D-manno-oct-2-ulosonate transferase | CMP-KDO + Lipid IV(A) ⇌ CMP + H+ + KDO-lipid IV(A) | cytosol | 2.4.99.12 | MCX4301912.1 | -
rxn06729_c0: (R)-3-Hydroxytetradecanoly-[acyl-carrier-protein]:UDP-N-acetyl-glucosamine 3-O-(3-hydroxytetradecanoyl)transferase | UDP-N-acetylglucosamine + H+ + HMA → UDP-3-O-(beta-hydroxymyristoyl)-N-acetylglucosamine + ACP | cytosol | 2.3.1.129 | MCX4300930.1 or MCX4301908.1 | -
rxn03146_c0: UDP-3-O-[(3R)-3-hydroxymyristoyl]-N-acetylglucosamine amidohydrolase | UDP-3-O-(beta-hydroxymyristoyl)-N-acetylglucosamine + H2O ⇌ Acetate + UDP-3-O-(beta-hydroxymyristoyl)-D-glucosamine | cytosol | 3.5.1.108 | MCX4300929.1 | -
rxn06723_c0: (3R)-3-hydroxymyristoyl-[acyl-carrier protein]:UDP-3-O-[(3R)-3-hydroxymyristoyl]-alpha-D-glucosamine N-acetyltransferase | UDP-3-O-(beta-hydroxymyristoyl)-D-glucosamine + HMA → UDP-2,3-bis(3-hydroxytetradecanoyl)glucosamine + ACP | cytosol | 2.3.1.191 | MCX4301670.1 | -
rxn03159_c0: UDP-2,3-bis(3-hydroxytetradecanoyl)glucosamine:2,3-bis-(3-hydroxytetradecanoyl)-alpha-D-glucosaminyl-1-phosphate 2,3-bis(3-hydroxytetradecanoyl)-glucosaminyltransferase | UDP-2,3-bis(3-hydroxytetradecanoyl)glucosamine + Lipid X ⇌ UDP + Lipid A disaccharide | cytosol | 2.4.1.182 | MCX4302122.1 | -
rxn03181_c0: ATP:2,3,2',3'-tetrakis(3-hydroxytetradecanoyl)-D-glucosaminyl-beta-D-1,6-glucosaminyl-alpha-phosphate 4-O'-phosphotransferase | Lipid A disaccharide + ATP → Lipid IV(A) + ADP + H+ | cytosol | 2.7.1.130 | MCX4300830.1 | -
rxn03130_c0: UDP-2,3-bis[(3R)-3-hydroxymyristoyl]-alpha-D-glucosamine 2,3-bis[(3R)-3-hydroxymyristoyl]-beta-D-glucosaminyl 1-phosphate phosphohydrolase | H2O + UDP-2,3-bis(3-hydroxytetradecanoyl)glucosamine → 2 H+ + UMP + Lipid X | cytosol | 3.6.1.54 | MCX4300982.1 | -
rxn03917_c0: D-glycero-beta-D-manno-heptose-7-phosphate aldose-ketose-isomerase | Sedoheptulose7-phosphate → D-Glycero-D-manno-heptose7-phosphate | cytosol | 5.3.1.28 | - | -
rxn03918_c0: ATP:D-glycero-beta-D-manno-heptose 7-phosphate 1-phosphotransferase | D-Glycero-D-manno-heptose7-phosphate + ATP → D-Glycero-D-manno-heptose1-7-bisphosphate + ADP + H+ | cytosol | 2.7.1.167 | - | -
rxn03919_c0: D-glycero-beta-D-manno-heptose 1,7-bisphosphate 7-phosphohydrolase | H2O + D-Glycero-D-manno-heptose1-7-bisphosphate → D-Glycero-D-manno-heptose1-phosphate + Phosphate | cytosol | 3.1.3.82 | - | -
rxn03916_c0: ATP:D-glycero-beta-D-manno-heptose 1-phosphate adenylyltransferase | ATP + D-Glycero-D-manno-heptose1-phosphate → ADP-D-glycero-D-manno-heptose + PPi | cytosol | 2.7.7.70 | - | -
rxn03511_c0: ADP-D-glycero-D-manno-heptose 6-epimerase | ADP-D-glycero-D-manno-heptose → ADP-L-glycero-D-manno-heptose | cytosol | 5.1.3.20 | - | -

Genes: MCX4300830.1, MCX4301462.1, MCX4301757.1, MCX4302122.1, MCX4301670.1, MCX4300929.1, MCX4301463.1, MCX4300700.1, MCX4301912.1, MCX4300930.1, MCX4301908.1, MCX4300982.1